Lactobacillus plantarum ZJ316 (Tjmoutinho/Lactobacillus): Glycerophospholipid metabolism
Organism: Lactiplantibacillus plantarum ZJ316
10 reactions and 12 genes.
The model file names no subsystems; reactions are grouped by the subsystem or pathway that their identifiers have in BiGG, VMH, KEGG or MetaCyc, so a group may be only a fragment of its pathway.

reaction | equation | compartment | EC | gene rule | PMID
sn-Glycero-3-phosphocholine glycerophosphohydrolase | H2O + Glycerophosphocholine → H+ + Glycerol-3-phosphate + Choline | cytosol | 3.1.4.2, 3.1.4.46 | 1284663_._3_._peg_._1323 or 1284663_._3_._peg_._1552 or 1284663_._3_._peg_._2469 | -
sn-Glycerol-3-phosphate:oxygen 2-oxidoreductase | O2 + Glycerol-3-phosphate → H2O2 + Glycerone-phosphate | cytosol | 1.1.3.21 | 1284663_._3_._peg_._560 | -
sn-Glycerol-3-phosphate:NADP+ 2-oxidoreductase | NADP + Glycerol-3-phosphate ⇌ NADPH + H+ + Glycerone-phosphate | cytosol | 1.1.1.94 | 1284663_._3_._peg_._806 or 1284663_._3_._peg_._806 | -
sn-Glycerol-3-phosphate:NAD+ 2-oxidoreductase | NAD + Glycerol-3-phosphate ⇌ NADH + H+ + Glycerone-phosphate | cytosol | 1.1.1.8, 1.1.1.94 | 1284663_._3_._peg_._806 or 1284663_._3_._peg_._806 | -
Acyl-CoA:glycerone-phosphate O-acyltransferase | Glycerone-phosphate + Acyl-CoA ⇌ CoA + Acylglycerone phosphate | cytosol | 2.3.1.42 | 1284663_._3_._peg_._2432 | -
CTP:sn-glycerol-3-phosphate cytidylyltransferase | CTP + Glycerol-3-phosphate ⇌ PPi + CDPglycerol | cytosol | 2.7.7.39 | 1284663_._3_._peg_._1197 or 1284663_._3_._peg_._1255 or 1284663_._3_._peg_._464 | -
ATP:choline phosphotransferase | ATP + Choline ⇌ ADP + H+ + Phosphocholine | cytosol | 2.7.1.32 | 1284663_._3_._peg_._1703 | -
CTP:ethanolamine-phosphate cytidylyltransferase | CTP + Phosphoethanolamine ⇌ PPi + CDPethanolamine | cytosol | 2.7.7.14 | 1284663_._3_._peg_._1513 | -
sn-Glycero-3-phosphoethanolamine glycerophosphohydrolase | H2O + Glycerophosphoethanolamine → H+ + Glycerol-3-phosphate + Aminoethanol | cytosol | 3.1.4.2, 3.1.4.46 | 1284663_._3_._peg_._1323 or 1284663_._3_._peg_._1552 or 1284663_._3_._peg_._2469 | -
ethanolamine ammonia-lyase (acetaldehyde-forming) | Aminoethanol → NH3 + Acetaldehyde | cytosol | 4.3.1.7 | 1284663_._3_._peg_._3062 | -

Genes: 1284663_._3_._peg_._3062, 1284663_._3_._peg_._560, 1284663_._3_._peg_._806, 1284663_._3_._peg_._1323, 1284663_._3_._peg_._1552, 1284663_._3_._peg_._2469, 1284663_._3_._peg_._1513, 1284663_._3_._peg_._1703, 1284663_._3_._peg_._2432, 1284663_._3_._peg_._1197, 1284663_._3_._peg_._1255, 1284663_._3_._peg_._464